One subsystem of Path2Models BMID000000140335, a genome-scale metabolic model of Prochlorococcus marinus (strain SARG / CCMP1375 / SS120): 1 reaction and 1 gene.
The model assigns no subsystems; reactions are grouped by the KEGG pathway of their KEGG reaction, so a group may be only a fragment of its pathway. Arrows are two-way because the pipeline did not curate directions.

reaction | equation | compartment | EC | gene rule | PMID
beta-D-Glucosyl-2-coumarinate glucohydrolase | H2O + cis-beta-D-glucosyl-2-hydroxycinnamate ⇌ cis-2-coumarate + D-glucopyranose | intracellular | 3.2.1.21 | Pro0133 | -

Subsystem: Phenylpropanoid biosynthesis